One subsystem of 33035.0 (lanl/friendlyNets), a genome-scale metabolic model of Blautia producta: 11 reactions and 13 genes.
The model file names no subsystems; reactions are grouped by the subsystem or pathway that their identifiers have in BiGG, VMH, KEGG or MetaCyc, so a group may be only a fragment of its pathway.

- ATP + D-fructose-1-phosphate => ADP + H+ + D-fructose-1,6-bisphosphate in the cytosol. ATP:D-fructose-1-phosphate 6-phosphotransferase (EC 2.7.1.56), encoded by WP_029471389.1.
- D-fructose-1-phosphate <=> D-Glyceraldehyde + Glycerone-phosphate in the cytosol. D-Fructose 1-phosphate D-glyceraldehyde-3-phosphate-lyase (EC 4.1.2.13), encoded by WP_029469447.1 or WP_243126122.1 or WP_130179536.1.
- L-Rhamnulose 1-phosphate <=> L-Lactaldehyde + Glycerone-phosphate in the cytosol. L-Rhamnulose-1-phosphate lactaldehyde-lyase (EC 4.1.2.19), encoded by WP_018595106.1.
- Sorbitol + NAD <=> NADH + H+ + D-Fructose in the cytosol. D-Glucitol:NAD+ 2-oxidoreductase (EC 1.1.1.124, 1.1.1.138, 1.1.1.14), encoded by WP_033144054.1 or WP_029469914.1 or WP_130180867.1.
- L-Fucose <=> L-Fuculose in the cytosol. L-fucose aldose-ketose-isomerase (EC 5.3.1.25, 5.3.1.3), encoded by WP_018593827.1.
- L-Fuculose + ATP => L-Fuculose1-phosphate + ADP + H+ in the cytosol. ATP:L-fuculose 1-phosphotransferase (EC 2.7.1.51), encoded by WP_130180844.1.
- L-Rhamnose <=> L-Rhamnulose in the cytosol. L-Rhamnose ketol-isomerase (EC 5.3.1.14), encoded by WP_026255450.1.
- L-Rhamnulose + ATP => L-Rhamnulose 1-phosphate + ADP + H+ in the cytosol. ATP:L-rhamnulose 1-phosphotransferase (EC 2.7.1.5), encoded by WP_130182987.1.
- beta-L-Rhamnose <=> L-Rhamnulose in the cytosol. L-Rhamnose ketol-isomerase (EC 5.3.1.14), encoded by WP_026255450.1.
- alpha-L-Rhamnose <=> L-Rhamnulose in the cytosol. L-Rhamnose ketol-isomerase (EC 5.3.1.14), encoded by WP_026255450.1.
- D-mannose-6-phosphate <=> D-Mannose1-phosphate in the cytosol. D-Mannose 6-phosphate 1,6-phosphomutase (EC 5.4.2.8), encoded by WP_130181520.1.

Genes: WP_130180844.1, WP_029471389.1, WP_130182987.1, WP_029469447.1, WP_243126122.1, WP_130179536.1, WP_033144054.1, WP_029469914.1, WP_130180867.1, WP_018593827.1, WP_026255450.1, WP_018595106.1, WP_130181520.1

Subsystem: Fructose and mannose metabolism